One subsystem of 698737.3 (emmamglass/PATHGENN), a genome-scale metabolic model of Staphylococcus lugdunensis HKU09-01: 7 reactions and 11 genes.
The model file names no subsystems; reactions are grouped by the subsystem or pathway that their identifiers have in BiGG, VMH, KEGG or MetaCyc, so a group may be only a fragment of its pathway.
Identifiers like slg:SLGD_02143 are KEGG genes, often of other species, which seem to stand in for this genome's matching genes.

1. Undecaprenyl-diphosphate phosphohydrolase, EC 3.6.1.27
   Bactoprenyl diphosphate + H2O -> Phosphate + 2 H+ + Undecaprenylphosphate  (cytosol)
   Genes: slg:SLGD_02143 or crn:CAR_c05620 or slg:SLGD_01510

2. Udpmurac(Oyl-L-Ala-D-Gamma-Glu-L-Lys-D-Ala-D-Ala):Undecaprenyl-Phosphate Phospho-N-Acetylmuramoyl-Pentapeptide-Transferase, EC 2.7.8.13
   Undecaprenylphosphate + UDPMurAc(oyl-L-Ala-D-gamma-Glu-L-Lys-D-Ala-D-Ala) <-> MurAc(oyl-L-Ala-D-gamma-Glu-L-Lys-D-Ala-D-Ala)-diphospho- undecaprenol + UMP  (cytosol)
   Genes: slg:SLGD_01721

3. Udp-N-Acetylmuramoyl-L-Alanyl-Gamma-D-Glutamyl-Meso-2,6-Diaminopimeloyl-D-Alanyl-D-Alanine:Undecaprenyl-Phosphate Phospho-N-Acetylmuramoyl-Pentapeptide-Transferase, EC 2.7.8.13
   Undecaprenylphosphate + UDP-N-acetylmuramoyl-L-alanyl-D-glutamyl-6-carboxy-L-lysyl-D-alanyl- D-alanine <-> UMP + Undecaprenyl-diphospho-N-acetylmuramoyl-L-alanyl-D-glutamyl-meso-2-6-diaminopimeloyl-D-alanyl-D-alanine  (cytosol)
   Genes: slg:SLGD_01721

4. Udp-N-Acetyl-D-Glucosamine:Undecaprenyl-Diphospho-N-Acetylmuramoyl-L-Alanyl-Gamma-D-Glutamyl-Meso-2,6-Diaminopimeloyl-D-Alanyl-D-Alanine 4-Beta-N-Acetylglucosaminlytransferase, EC 2.4.1.227
   Undecaprenyl-diphospho-N-acetylmuramoyl-L-alanyl-D-glutamyl-meso-2-6-diaminopimeloyl-D-alanyl-D-alanine + UDP-N-acetylglucosamine <-> Undecaprenyl-diphospho-N-acetylmuramoyl--N-acetylglucosamine-L-ala-D-glu-meso-2-6-diaminopimeloyl-D-ala-D-ala + UDP  (cytosol)
   Genes: slg:SLGD_01511 or lxy:O159_16300

5. Udp-N-Acetyl-D-Glucosamine:N-Acetyl-Alpha-D-Muramyl(Oyl-L-Ala-Gamma-D-Glu-L-Lys-D-Ala-D-Ala)-Diphosphoundecaprenol 4-Beta-N-Acetylglucosaminlytransferase, EC 2.4.1.227
   MurAc(oyl-L-Ala-D-gamma-Glu-L-Lys-D-Ala-D-Ala)-diphospho- undecaprenol + UDP-N-acetylglucosamine <-> Undecaprenyl-diphospho-N-acetylmuramoyl-(N-acetylglucosamine)-L-alanyl-gamma-D-glutamyl-L-lysyl-D-alanyl-D-alanine + UDP  (cytosol)
   Genes: slg:SLGD_01511 or lxy:O159_16300

6. Udp-N-Acetylmuramoyl-L-Alanyl-D-Glutamate:L-Lysine Gamma-Ligase (Adp-Forming), EC 6.3.2.7
   ATP + L-Lysine + UDP-N-acetylmuramoyl-L-alanyl-D-glutamate -> UDP-N-acetylmuramoyl-L-alanyl-D-glutamyl-L-lysine + ADP + Phosphate + H+  (cytosol)
   Genes: slg:SLGD_01850

7. Udp-N-Acetylmuramoyl-L-Alanyl-D-Glutamyl-L-Lysine:Alanyl-D-Alanine Ligase (Adp-Forming), EC 6.3.2.10
   UDP-N-acetylmuramoyl-L-alanyl-D-glutamyl-L-lysine + ATP + Ala-Ala <-> UDP-N-acetylmuramoyl-L-alanyl-D-glutamyl-L-lysyl-D-alanyl-D-alanine + ADP + Phosphate + H+  (cytosol)
   Genes: halk:CUU95_12670 or dsf:UWK_01734 or slg:SLGD_00940 or slac:SKTS_14590

Subsystem: Peptidoglycan biosynthesis